One subsystem of AGORA2 Escherichia coli UMN026, a genome-scale metabolic model of Escherichia coli UMN026, version 2.01: 8 reactions and 9 genes.

reaction | equation | compartment | EC | gene rule | PMID
(S)-3-Hydroxybutanoyl-coa[c] 3-epimerase | (S)-3-hydroxybutanoyl-CoA(4-) <-> (R)-3-hydroxybutanoyl-CoA(4-) | cytosol | 5.1.2.3 | ECUMN_2680 or ECUMN_4370 | -
Acetyl-CoA:acetoacetyl-CoA transferase, reversible | Acetoacetyl-CoA + Acetate <-> Acetoacetate + Acetyl-CoA | cytosol | 2.8.3.8 | (ECUMN_1983 or ECUMN_2559) and (ECUMN_2560 or ECUMN_1983) | -
Acetyl-CoA:butyrate-CoA transferase, reversible | Acetate + Butanoyl-CoA <-> Acetyl-CoA + Butyrate | cytosol | 2.8.3.8 | (ECUMN_2560 or ECUMN_1983) and (ECUMN_1983 or ECUMN_2559) | -
glutaryl-CoA dehydrogenase | FAD + glutaryl-CoA(5-) + H+ -> crotonoyl-CoA(4-) + CO2 + FADH2 | cytosol | 1.3.8.6 | - | -
acyl-CoA dehydrogenase (butanoyl-CoA) | crotonoyl-CoA(4-) + H+ + NADH <-> Butanoyl-CoA + NAD+ | cytosol | 1.3.8.1 | ECUMN_0242 | -
malate decarboxylating oxidoreductase (decarboxylating) | D-Malate + NAD+ -> CO2 + NADH + Pyruvate | cytosol | 1.1.1.83 | ECUMN_2090 and ECUMN_2090 | -
succinate-semialdehyde dehydrogenase (NAD), reversible | H2O + NAD+ + Succinic semialdehyde <-> 2 H+ + NADH + Succinate | cytosol | 1.2.1.16, 1.2.1.24 | ECUMN_1793 | -
succinate-semialdehyde dehydrogenase (NADP), reversible | H2O + NADP+ + Succinic semialdehyde <-> 2 H+ + NADPH + Succinate | cytosol | 1.2.1.16 | ECUMN_2985 | -

Genes: ECUMN_2680, ECUMN_4370, ECUMN_1983, ECUMN_2559, ECUMN_2560, ECUMN_0242, ECUMN_2090, ECUMN_1793, ECUMN_2985

Subsystem: Butanoate metabolism